Metabolic pathways - Corynebacterium urealyticum DSM 7109 (part 5 of 5)
KEGG pathway cur01100
Organism: Corynebacterium urealyticum DSM 7109 (Prokaryotes > Bacteria > Actinomycetota > Corynebacterium)
The steps and any description are KEGG's general ones. This genome's genes are matched to them by orthology.

[Further reactions]
UMP <=> UTP. UTP + H2O <=> UMP + Diphosphate (R00662, EC 3.6.1.-). Catalysed by nucleoside triphosphate pyrophosphatase: cu0449.
UMP <=> Uracil. UMP + Diphosphate <=> Uracil + 5-Phospho-alpha-D-ribose 1-diphosphate (R00966, EC 2.4.2.9). Catalysed by uracil phosphoribosyltransferase: cu0439; pyrimidine operon attenuation protein / uracil phosphoribosyltransferase: cu0965.
Thiamin diphosphate <=> Thiamin monophosphate. Thiamin diphosphate + H2O <=> Thiamin monophosphate + Orthophosphate (R00615, EC 3.6.1.-). Catalysed by ribosome biogenesis GTPase / thiamine phosphate phosphatase: cu0489.
Thiamin diphosphate <=> Thiamin triphosphate. Thiamin diphosphate + ADP <=> Thiamin triphosphate + AMP (R11319, EC 2.7.4.3). Catalysed by adenylate kinase: cu0355.
Inositol 1-phosphate <=> myo-Inositol. Inositol 1-phosphate + H2O <=> myo-Inositol + Orthophosphate (R01185, EC 3.1.3.25). Catalysed by myo-inositol-1(or 4)-monophosphatase: cu0903, cu1170.
1-Phosphatidyl-D-myo-inositol <=> Phosphatidyl-myo-inositol monomannoside. GDP-D-mannose + 1-Phosphatidyl-D-myo-inositol <=> GDP + Phosphatidyl-myo-inositol monomannoside (R12038, EC 2.4.1.345). Catalysed by phosphatidyl-myo-inositol alpha-mannosyltransferase: cu0929.
Phosphatidyl-myo-inositol monomannoside <=> Triacylated phosphatidyl-myo-inositol monomannoside. Acyl-CoA + Phosphatidyl-myo-inositol monomannoside <=> CoA + Triacylated phosphatidyl-myo-inositol monomannoside (R12039, EC 2.3.1.265). Catalysed by phosphatidylinositol dimannoside acyltransferase: cu0928.
Triacylated phosphatidyl-myo-inositol monomannoside <=> Triacylated phosphatidyl-myo-inositol dimannoside. GDP-D-mannose + Triacylated phosphatidyl-myo-inositol monomannoside <=> GDP + Triacylated phosphatidyl-myo-inositol dimannoside (R12041, EC 2.4.1.346). Catalysed by phosphatidyl-myo-inositol dimannoside synthase: pimB' (cu1229).
Phosphatidyl-myo-inositol monomannoside <=> Phosphatidyl-myo-inositol dimannoside. GDP-D-mannose + Phosphatidyl-myo-inositol monomannoside <=> GDP + Phosphatidyl-myo-inositol dimannoside (R12040, EC 2.4.1.346). Catalysed by phosphatidyl-myo-inositol dimannoside synthase: pimB'.
Phosphatidyl-myo-inositol dimannoside <=> Triacylated phosphatidyl-myo-inositol dimannoside. Acyl-CoA + Phosphatidyl-myo-inositol dimannoside <=> CoA + Triacylated phosphatidyl-myo-inositol dimannoside (R12042, EC 2.3.1.265). Catalysed by phosphatidylinositol dimannoside acyltransferase: cu0928.
2-Polyprenyl-6-methoxy-1,4-benzoquinone <=> 2-Polyprenyl-3-methyl-6-methoxy-1,4-benzoquinone. 2-Polyprenyl-6-methoxy-1,4-benzoquinone + S-Adenosyl-L-methionine <=> 2-Polyprenyl-3-methyl-6-methoxy-1,4-benzoquinone + S-Adenosyl-L-homocysteine (R08774). Catalysed by demethylmenaquinone methyltransferase / 2-methoxy-6-polyprenyl-1,4-benzoquinol methylase: cu0263.
Links Ubiquinol and Ubiquinone. 2 Ubiquinol + Oxygen + 4 H+ <=> 2 Ubiquinone + 2 H2O + 4 H+ (R11325, EC 7.1.1.7). Catalysed by cytochrome bd ubiquinol oxidase subunit I: cydA (cu0065); cytochrome bd ubiquinol oxidase subunit II: cydB (cu0064).
meso-2,6-Diaminoheptanedioate <=> UDP-N-acetylmuramoyl-L-alanyl-gamma-D-glutamyl-meso-2,6-diaminopimelate. ATP + UDP-N-acetylmuramoyl-L-alanyl-D-glutamate + meso-2,6-Diaminoheptanedioate <=> ADP + Orthophosphate + UDP-N-acetylmuramoyl-L-alanyl-gamma-D-glutamyl-meso-2,6-diaminopimelate (R02788, EC 6.3.2.13). Catalysed by UDP-N-acetylmuramoyl-L-alanyl-D-glutamate--2,6-diaminopimelate ligase: cu1210.
UDP-N-acetylmuramoyl-L-alanyl-gamma-D-glutamyl-meso-2,6-diaminopimelate <=> UDP-N-acetylmuramoyl-L-alanyl-D-glutamyl-6-carboxy-L-lysyl-D-alanyl-D-alanine. ATP + UDP-N-acetylmuramoyl-L-alanyl-gamma-D-glutamyl-meso-2,6-diaminopimelate + D-Alanyl-D-alanine <=> ADP + Orthophosphate + UDP-N-acetylmuramoyl-L-alanyl-D-glutamyl-6-carboxy-L-lysyl-D-alanyl-D-alanine (R04617, EC 6.3.2.10). Catalysed by UDP-N-acetylmuramoyl-tripeptide--D-alanyl-D-alanine ligase: cu1209.
UDP-N-acetylmuramoyl-L-alanyl-D-glutamyl-6-carboxy-L-lysyl-D-alanyl-D-alanine <=> Undecaprenyl-diphospho-N-acetylmuramoyl-L-alanyl-D-glutamyl-meso-2,6-diaminopimeloyl-D-alanyl-D-alanine. UDP-N-acetylmuramoyl-L-alanyl-D-glutamyl-6-carboxy-L-lysyl-D-alanyl-D-alanine + di-trans,poly-cis-Undecaprenyl phosphate <=> UMP + Undecaprenyl-diphospho-N-acetylmuramoyl-L-alanyl-D-glutamyl-meso-2,6-diaminopimeloyl-D-alanyl-D-alanine (R05630, EC 2.7.8.13). Catalysed by phospho-N-acetylmuramoyl-pentapeptide-transferase: cu1208.
Undecaprenyl-diphospho-N-acetylmuramoyl-L-alanyl-D-glutamyl-meso-2,6-diaminopimeloyl-D-alanyl-D-alanine <=> Undecaprenyl-diphospho-N-acetylmuramoyl-(N-acetylglucosamine)-L-alanyl-D-glutamyl-meso-2,6-diaminopimeloyl-D-alanyl-D-alanine. Undecaprenyl-diphospho-N-acetylmuramoyl-L-alanyl-D-glutamyl-meso-2,6-diaminopimeloyl-D-alanyl-D-alanine + UDP-N-acetyl-alpha-D-glucosamine <=> Undecaprenyl-diphospho-N-acetylmuramoyl-(N-acetylglucosamine)-L-alanyl-D-glutamyl-meso-2,6-diaminopimeloyl-D-alanyl-D-alanine + UDP (R05032, EC 2.4.1.227). Catalysed by UDP-N-acetylglucosamine--N-acetylmuramyl-(pentapeptide) pyrophosphoryl-undecaprenol N-acetylglucosamine transferase: cu1205.
alpha,alpha-Trehalose <=> D-Glucose. alpha,alpha-Trehalose + Orthophosphate <=> D-Glucose + beta-D-Glucose 1-phosphate (R02727, EC 2.4.1.64). Catalysed by alpha,alpha-trehalose phosphorylase: cu0200.
UDP-glucose <=> alpha,alpha'-Trehalose 6-phosphate. UDP-glucose + alpha-D-Glucose 6-phosphate <=> UDP + alpha,alpha'-Trehalose 6-phosphate (R02737, EC 2.4.1.15). Catalysed by trehalose 6-phosphate synthase: cu1658.
alpha,alpha'-Trehalose 6-phosphate <=> alpha,alpha-Trehalose. alpha,alpha'-Trehalose 6-phosphate + H2O <=> alpha,alpha-Trehalose + Orthophosphate (R02778, EC 3.1.3.12). Catalysed by trehalose 6-phosphate phosphatase: cu1660.
Cellobiose <=> D-Glucose. Cellobiose + H2O <=> 2 D-Glucose (R00306, EC 3.2.1.21). Catalysed by beta-glucosidase: cu0008.
Cellodextrin <=> Cellobiose. Cellodextrin + (n-2) H2O <=> (n-2) D-Glucose + Cellobiose (R02887, EC 3.2.1.21). Catalysed by beta-glucosidase: cu0008.
beta-D-Glucoside <=> D-Glucose. beta-D-Glucoside + H2O <=> D-Glucose + ROH (R03527, EC 3.2.1.21). Catalysed by beta-glucosidase: cu0008.
3-Hydroxyanthranilate <=> Cinnavalininate. 2 3-Hydroxyanthranilate + 4 Oxygen <=> Cinnavalininate + 2 Superoxide + 2 Hydrogen peroxide + 2 H+ (R02670, EC 1.11.1.6). Catalysed by catalase: cu1884.
Nicotinate D-ribonucleotide <=> Nicotinate. Nicotinate D-ribonucleotide + Diphosphate + ADP + Orthophosphate <=> Nicotinate + 5-Phospho-alpha-D-ribose 1-diphosphate + ATP + H2O + H+ (R01724, EC 6.3.4.21). Catalysed by nicotinate phosphoribosyltransferase: cu1473.
Nicotinate <=> Nicotinamide. Nicotinamide + H2O <=> Nicotinate + Ammonia (R01268, EC 3.5.1.19). Catalysed by nicotinamidase/pyrazinamidase: cu0605.
Nicotinate D-ribonucleoside <=> Nicotinate. Nicotinate D-ribonucleoside + Orthophosphate <=> Nicotinate + alpha-D-Ribose 1-phosphate + H+ (R02295, EC 2.4.2.1). Catalysed by purine-nucleoside phosphorylase: cu0441.
NAD+ <=> NADP+. ATP + NAD+ <=> ADP + NADP+ (R00104, EC 2.7.1.23). Catalysed by NAD+ kinase: cu1096.
NAD+ <=> Nicotinamide. NAD+ + Histone N6-acetyl-L-lysine + H2O <=> Nicotinamide + Histone-L-lysine + O-Acetyl-ADP-ribose + H+ (R10633, EC 2.3.1.286). Catalysed by NAD-dependent protein deacetylase/lipoamidase: cu0080.
NAD+ <=> Nicotinamide. NAD+ + Protein N6-acetyl-L-lysine + H2O <=> Nicotinamide + Protein lysine + O-Acetyl-ADP-ribose + H+ (R10634, EC 2.3.1.286). Catalysed by NAD-dependent protein deacetylase/lipoamidase: cu0080.
NAD+ <=> NADP+. NADPH + NAD+ + H+ <=> NADP+ + NADH + H+ (R13176, EC 7.1.1.1). Catalysed by proton-translocating NAD(P)+ transhydrogenase subunit alpha: pntA (cu1513); proton-translocating NAD(P)+ transhydrogenase subunit beta: pntB (cu1514).
dGDP <=> dGTP. dGTP + Pyruvate <=> dGDP + Phosphoenolpyruvate (R01858, EC 2.7.1.40). Catalysed by pyruvate kinase: cu1161.
dGDP <=> dGMP. ATP + dGMP <=> ADP + dGDP (R02090, EC 2.7.4.8). Catalysed by guanylate kinase: cu0972.
L-Alanine <=> D-Alanine (R00401, EC 5.1.1.1). Catalysed by alanine racemase: cu0390.
Indole <=> L-Tryptophan. L-Serine + Indole <=> L-Tryptophan + H2O (R00674, EC 4.2.1.20). Catalysed by tryptophan synthase alpha chain: cu1163; tryptophan synthase beta chain: cu1164.
D-Gluconic acid <=> 6-Phospho-D-gluconate. ATP + D-Gluconic acid <=> ADP + 6-Phospho-D-gluconate (R01737, EC 2.7.1.12). Catalysed by gluconokinase: cu1607.
O-Phospho-L-serine <=> L-Cysteine. O-Phospho-L-serine + Hydrogen sulfide <=> L-Cysteine + Orthophosphate (R07274, EC 2.5.1.47). Catalysed by cysteine synthase: unnamed protein product.
dTTP <=> dTMP. dTTP + H2O <=> dTMP + Diphosphate (R11323, EC 3.6.1.-). Catalysed by nucleoside triphosphate pyrophosphatase: cu0449.
3-Hydroxypimeloyl-CoA <=> 3-Oxopimeloyl-CoA. 3-Hydroxypimeloyl-CoA + NAD+ <=> 3-Oxopimeloyl-CoA + NADH + H+ (R05305, EC 1.1.1.35). Catalysed by 3-hydroxyacyl-CoA dehydrogenase / enoyl-CoA hydratase / 3-hydroxybutyryl-CoA epimerase: fadB1.
Biotin <=> Biotinyl-5'-AMP. ATP + Biotin <=> Diphosphate + Biotinyl-5'-AMP (R01074, EC 6.3.4.15). Catalysed by BirA family transcriptional regulator, biotin operon repressor / biotin---[acetyl-CoA-carboxylase] ligase: cu0452.
Biotinyl-5'-AMP <=> Holo-[carboxylase]. Biotinyl-5'-AMP + Apo-[carboxylase] <=> AMP + Holo-[carboxylase] (R05145, EC 6.3.4.15). Catalysed by BirA family transcriptional regulator, biotin operon repressor / biotin---[acetyl-CoA-carboxylase] ligase: cu0452.
Urea <=> HCO3-. Urea + 2 H2O <=> HCO3- + 2 Ammonia (R13420, EC 3.5.1.5). Catalysed by urease subunit alpha: ureC (cu1773); urease subunit beta: ureB (cu1772); urease subunit gamma: ureA (cu1771).
HCO3- <=> CO2. HCO3- + H+ <=> CO2 + H2O (R10092, EC 4.2.1.1). Catalysed by carbonic anhydrase: cu1680.
Tetrahydrobiopterin <=> 7,8-Dihydrobiopterin. Tetrahydrobiopterin + NADP+ <=> 7,8-Dihydrobiopterin + NADPH + H+ (R11765, EC 1.5.1.3). Catalysed by dihydrofolate reductase: cu1521.
Naringenin <=> Naringenin 7-O-beta-D-glucoside. Naringenin 7-O-beta-D-glucoside + H2O <=> Naringenin + beta-D-Glucose (R13081, EC 3.2.1.21). Catalysed by beta-glucosidase: cu0008.
(S)-4-Hydroxymandelonitrile <=> Dhurrin. Dhurrin + H2O <=> (S)-4-Hydroxymandelonitrile + beta-D-Glucose (R10035, EC 3.2.1.21). Catalysed by beta-glucosidase: cu0008.
Reduced FMN <=> FMN. Reduced FMN + NADP+ <=> FMN + NADPH + H+ (R05706, EC 1.5.1.38). Catalysed by FMN reductase: putative oxidoreductase.
Molybdoenzyme molybdenum cofactor <=> Guanylyl molybdenum cofactor. Molybdoenzyme molybdenum cofactor + GTP <=> Guanylyl molybdenum cofactor + Diphosphate (R11581, EC 2.7.7.77). Catalysed by molybdenum cofactor guanylyltransferase: mobA (cu0699).
5-Oxoproline <=> L-Glutamate. ATP + 5-Oxoproline + 2 H2O <=> ADP + Orthophosphate + L-Glutamate (R00251, EC 3.5.2.9). Catalysed by 5-oxoprolinase (ATP-hydrolysing) subunit A: cu1577.
Propanoate <=> Propanoyl phosphate. ATP + Propanoate <=> ADP + Propanoyl phosphate (R01353, EC 2.7.2.1). Catalysed by acetate kinase: cu1738.
D-Tagatose 6-phosphate <=> D-Tagatose 1,6-bisphosphate. D-Tagatose 6-phosphate + ATP <=> D-Tagatose 1,6-bisphosphate + ADP (R03236, EC 2.7.1.11). Catalysed by ATP-dependent phosphofructokinase / diphosphate-dependent phosphofructokinase: cu0738.
myo-Inositol 4-phosphate <=> myo-Inositol. myo-Inositol 4-phosphate + H2O <=> myo-Inositol + Orthophosphate (R01186, EC 3.1.3.25). Catalysed by myo-inositol-1(or 4)-monophosphatase: cu0903, cu1170.
3,4-Dihydroxymandelaldehyde <=> 3,4-Dihydroxyphenylethyleneglycol. 3,4-Dihydroxyphenylethyleneglycol + NAD+ <=> 3,4-Dihydroxymandelaldehyde + NADH + H+ (R04880, EC 1.1.1.1). Catalysed by alcohol dehydrogenase, propanol-preferring: adhA.
L-Glutamate 5-semialdehyde <=> L-Glutamate. L-Glutamate 5-semialdehyde + NAD+ + H2O <=> L-Glutamate + NADH + H+ (R00245, EC 1.2.1.88). Catalysed by RHH-type transcriptional regulator, proline utilization regulon repressor / proline dehydrogenase / delta 1-pyrroline-5-carboxylate dehydrogenase: cu1505.
3'-Phosphoadenylyl sulfate <=> Adenylyl sulfate. 3'-Phosphoadenylyl sulfate + H2O <=> Adenylyl sulfate + Orthophosphate (R00508, EC 3.1.3.7). Catalysed by 3'(2'), 5'-bisphosphate nucleotidase: cu1519.
UDP-L-arabinose <=> UDP-L-arabinofuranose (R09009, EC 5.4.99.9). Catalysed by UDP-galactopyranose mutase: cu0143.
sn-Glycerol 3-phosphate <=> Glycerol. sn-Glycerol 3-phosphate + H2O <=> Glycerol + Orthophosphate (R00841, EC 3.1.3.21). Catalysed by glycerol-1-phosphatase: cu1099.
sn-Glycerol 3-phosphate <=> Glycerone phosphate. sn-Glycerol 3-phosphate + NAD+ <=> Glycerone phosphate + NADH + H+ (R00842, EC 1.1.1.94). Catalysed by glycerol-3-phosphate dehydrogenase (NAD(P)+): gpsA (cu0777).
sn-Glycerol 3-phosphate <=> Glycerone phosphate. sn-Glycerol 3-phosphate + NADP+ <=> Glycerone phosphate + NADPH + H+ (R00844, EC 1.1.1.94). Catalysed by glycerol-3-phosphate dehydrogenase (NAD(P)+): gpsA.
sn-Glycerol 3-phosphate <=> Glycerol. ATP + Glycerol <=> ADP + sn-Glycerol 3-phosphate (R00847, EC 2.7.1.30). Catalysed by glycerol kinase: cu0444.
CDP-diacylglycerol <=> Phosphatidylglycerophosphate. CDP-diacylglycerol + sn-Glycerol 3-phosphate <=> CMP + Phosphatidylglycerophosphate (R01801, EC 2.7.8.5). Catalysed by CDP-diacylglycerol---glycerol-3-phosphate 3-phosphatidyltransferase: cu0866.
Cardiolipin <=> Phosphatidylglycerol. 2 Phosphatidylglycerol <=> Cardiolipin + Glycerol (R07390, EC 2.7.8.-). Catalysed by cardiolipin synthase A/B: cu1725.
D-Glucose 6-phosphate <=> D-Glucose. ATP + D-Glucose <=> ADP + D-Glucose 6-phosphate (R00299, EC 2.7.1.2). Catalysed by glucokinase: cu1228.
D-Glucose 6-phosphate <=> D-Fructose 6-phosphate (R00771, EC 5.3.1.9). Catalysed by glucose-6-phosphate isomerase: cu1511.
D-Glucose 6-phosphate <=> 1D-myo-Inositol 3-phosphate (R07324, EC 5.5.1.4). Catalysed by myo-inositol-1-phosphate synthase: cu1992.
Cys-Gly <=> Glycine + L-Cysteine. Cys-Gly + H2O <=> L-Cysteine + Glycine (R00899, EC 3.4.11.1, 3.4.11.2). Catalysed by leucyl aminopeptidase: cu0667, cu1245; aminopeptidase N: cu1384.
R-S-Cysteinylglycine <=> S-Substituted L-cysteine. R-S-Cysteinylglycine + H2O <=> S-Substituted L-cysteine + Glycine (R04951, EC 3.4.11.1, 3.4.11.2). Catalysed by leucyl aminopeptidase: cu0667, cu1245; aminopeptidase N: cu1384.
Nitroalkane <=> Nitrite. Ethylnitronate + Oxygen + Reduced FMN <=> Acetaldehyde + Nitrite + FMN + H2O (R00025, EC 1.13.12.16). Catalysed by nitronate monooxygenase: cu1711.
L-Asparagine <=> L-Aspartate. L-Asparagine + H2O <=> L-Aspartate + Ammonia (R00485, EC 3.5.1.1). Catalysed by L-asparaginase: ansB (cu0070).
L-Asparagine <=> L-Aspartate. ATP + L-Aspartate + L-Glutamine + H2O <=> AMP + Diphosphate + L-Asparagine + L-Glutamate (R00578, EC 6.3.5.4). Catalysed by asparagine synthase (glutamine-hydrolysing): cu1240.
ITP <=> IMP. ITP + H2O <=> IMP + Diphosphate (R00720, EC 3.6.1.66). Catalysed by XTP/dITP diphosphohydrolase: cu1465.
ITP <=> IDP. ATP + IDP <=> ADP + ITP (R00722, EC 2.7.4.6). Catalysed by nucleoside-diphosphate kinase: cu1371.
Ethanol <=> Acetaldehyde. Ethanol + NAD+ <=> Acetaldehyde + NADH + H+ (R00754, EC 1.1.1.1). Catalysed by alcohol dehydrogenase, propanol-preferring: adhA.
Dolichyl phosphate D-mannose <=> GDP-mannose + Dolichyl phosphate. GDP-mannose + Dolichyl phosphate <=> GDP + Dolichyl phosphate D-mannose (R01009, EC 2.4.1.83). Catalysed by dolichol-phosphate mannosyltransferase: cu1051.
D-Ribose <=> D-Ribose 5-phosphate. ATP + D-Ribose <=> ADP + D-Ribose 5-phosphate (R01051, EC 2.7.1.15). Catalysed by ribokinase: cu2002.
O-Acetyl-L-homoserine <=> L-Homocysteine. O-Acetyl-L-homoserine + Hydrogen sulfide <=> L-Homocysteine + Acetate (R01287, EC 2.5.1.49). Catalysed by O-acetylhomoserine (thiol)-lyase: cu0423.
(R)-S-Lactoylglutathione <=> (R)-Lactate. (R)-S-Lactoylglutathione + H2O <=> Glutathione + (R)-Lactate (R01736, EC 3.1.2.6). Catalysed by hydroxyacylglutathione hydrolase: cu0946.
O-Acetyl-L-homoserine <=> L-Homoserine. Acetyl-CoA + L-Homoserine <=> CoA + O-Acetyl-L-homoserine (R01776, EC 2.3.1.31). Catalysed by homoserine O-acetyltransferase/O-succinyltransferase: cu0422.
O-Acetyl-L-homoserine <=> L-Homocysteine. O-Acetyl-L-homoserine + Thiosulfate + Thioredoxin + H+ <=> L-Homocysteine + Sulfite + Thioredoxin disulfide + Acetate (R02026). Catalysed by O-acetylhomoserine (thiol)-lyase: cu0423.
Nicotinamide-beta-riboside <=> Nicotinamide. Nicotinamide-beta-riboside + Orthophosphate <=> Nicotinamide + alpha-D-Ribose 1-phosphate (R02294, EC 2.4.2.1). Catalysed by purine-nucleoside phosphorylase: cu0441.
Nicotinamide D-ribonucleotide <=> NAD+. ATP + Nicotinamide D-ribonucleotide <=> Diphosphate + NAD+ (R00137, EC 2.7.7.18). Catalysed by nicotinate-nucleotide adenylyltransferase: cu1363.
Nicotinamide D-ribonucleotide <=> Nicotinate D-ribonucleotide. Nicotinamide D-ribonucleotide + H2O <=> Nicotinate D-ribonucleotide + Ammonia (R02322, EC 3.5.1.42). Catalysed by nicotinamide-nucleotide amidase: cu0867.
Deoxyuridine <=> Uracil. Deoxyuridine + Orthophosphate <=> Uracil + 2-Deoxy-D-ribose 1-phosphate (R02484, EC 2.4.2.1). Catalysed by purine-nucleoside phosphorylase: cu0441.
beta-D-Fructose 6-phosphate <=> alpha-D-Glucose 6-phosphate. alpha-D-Glucose 6-phosphate <=> beta-D-Fructose 6-phosphate (R02740, EC 5.3.1.9). Catalysed by glucose-6-phosphate isomerase: cu1511.
2-Deoxy-D-ribose 5-phosphate <=> D-Glyceraldehyde 3-phosphate. 2-Deoxy-D-ribose 5-phosphate <=> D-Glyceraldehyde 3-phosphate + Acetaldehyde (R01066, EC 4.1.2.4). Catalysed by deoxyribose-phosphate aldolase: cu0207.
2-Deoxy-D-ribose 5-phosphate <=> Deoxyribose. 2-Deoxy-D-ribose 5-phosphate + ADP <=> Deoxyribose + ATP (R02750, EC 2.7.1.15). Catalysed by ribokinase: cu2002.
3-Oxoacyl-[acyl-carrier protein] <=> (3R)-3-Hydroxyacyl-[acyl-carrier protein]. (3R)-3-Hydroxyacyl-[acyl-carrier protein] + NADP+ <=> 3-Oxoacyl-[acyl-carrier protein] + NADPH + H+ (R02767, EC 1.1.1.100). Catalysed by 3-oxoacyl-[acyl-carrier protein] reductase: cu1136.
UDP-N-acetylmuramoyl-L-alanine <=> UDP-N-acetylmuramoyl-L-alanyl-D-glutamate. ATP + UDP-N-acetylmuramoyl-L-alanine + D-Glutamate <=> ADP + Orthophosphate + UDP-N-acetylmuramoyl-L-alanyl-D-glutamate (R02783, EC 6.3.2.9). Catalysed by UDP-N-acetylmuramoylalanine--D-glutamate ligase: cu1207.
UDP-N-acetylmuramoyl-L-alanyl-gamma-D-glutamyl-L-lysine <=> UDPMurNAc(oyl-L-Ala-D-gamma-Glu-L-Lys-D-Ala-D-Ala). ATP + UDP-N-acetylmuramoyl-L-alanyl-gamma-D-glutamyl-L-lysine + D-Alanyl-D-alanine <=> ADP + Orthophosphate + UDPMurNAc(oyl-L-Ala-D-gamma-Glu-L-Lys-D-Ala-D-Ala) (R04573, EC 6.3.2.10). Catalysed by UDP-N-acetylmuramoyl-tripeptide--D-alanyl-D-alanine ligase: cu1209.
UDPMurNAc(oyl-L-Ala-D-gamma-Glu-L-Lys-D-Ala-D-Ala) <=> MurAc(oyl-L-Ala-D-gamma-Glu-L-Lys-D-Ala-D-Ala)-diphospho-undecaprenol. UDPMurNAc(oyl-L-Ala-D-gamma-Glu-L-Lys-D-Ala-D-Ala) + di-trans,poly-cis-Undecaprenyl phosphate <=> UMP + MurAc(oyl-L-Ala-D-gamma-Glu-L-Lys-D-Ala-D-Ala)-diphospho-undecaprenol (R05629, EC 2.7.8.13). Catalysed by phospho-N-acetylmuramoyl-pentapeptide-transferase: cu1208.
MurAc(oyl-L-Ala-D-gamma-Glu-L-Lys-D-Ala-D-Ala)-diphospho-undecaprenol <=> Undecaprenyl-diphospho-N-acetylmuramoyl-(N-acetylglucosamine)-L-alanyl-gamma-D-glutamyl-L-lysyl-D-alanyl-D-alanine. MurAc(oyl-L-Ala-D-gamma-Glu-L-Lys-D-Ala-D-Ala)-diphospho-undecaprenol + UDP-N-acetyl-alpha-D-glucosamine <=> Undecaprenyl-diphospho-N-acetylmuramoyl-(N-acetylglucosamine)-L-alanyl-gamma-D-glutamyl-L-lysyl-D-alanyl-D-alanine + UDP (R05662, EC 2.4.1.227). Catalysed by UDP-N-acetylglucosamine--N-acetylmuramyl-(pentapeptide) pyrophosphoryl-undecaprenol N-acetylglucosamine transferase: cu1205.
Undecaprenyl-diphospho-N-acetylmuramoyl-(N-acetylglucosamine)-L-alanyl-gamma-D-glutamyl-L-lysyl-D-alanyl-D-alanine <=> Undecaprenyl-diphospho-N-acetylmuramoyl-(N-acetylglucosamine)-L-alanyl-D-isoglutaminyl-L-lysyl-D-alanyl-D-alanine. ATP + Undecaprenyl-diphospho-N-acetylmuramoyl-(N-acetylglucosamine)-L-alanyl-gamma-D-glutamyl-L-lysyl-D-alanyl-D-alanine + Ammonia <=> ADP + Orthophosphate + Undecaprenyl-diphospho-N-acetylmuramoyl-(N-acetylglucosamine)-L-alanyl-D-isoglutaminyl-L-lysyl-D-alanyl-D-alanine (R05030, EC 6.3.5.13). Catalysed by lipid II isoglutaminyl synthase (glutamine-hydrolysing): cu1908; lipid II isoglutaminyl synthase (glutamine-hydrolysing): cu1907.
XTP <=> Xanthosine 5'-phosphate. XTP + H2O <=> Xanthosine 5'-phosphate + Diphosphate (R02720, EC 3.6.1.66). Catalysed by XTP/dITP diphosphohydrolase: cu1465.
Pantetheine <=> Pantetheine 4'-phosphate. ATP + Pantetheine <=> ADP + Pantetheine 4'-phosphate (R02971, EC 2.7.1.33). Catalysed by type I pantothenate kinase: cu0603.
UDP-N-acetylmuramoyl-L-alanine <=> UDP-N-acetylmuramate. ATP + UDP-N-acetylmuramate + L-Alanine <=> ADP + Orthophosphate + UDP-N-acetylmuramoyl-L-alanine (R03193, EC 6.3.2.8). Catalysed by UDP-N-acetylmuramate--alanine ligase: cu1204.
2-Carboxy-2,5-dihydro-5-oxofuran-2-acetate <=> 2-Oxo-2,3-dihydrofuran-5-acetate. 2-Carboxy-2,5-dihydro-5-oxofuran-2-acetate <=> 2-Oxo-2,3-dihydrofuran-5-acetate + CO2 (R03470, EC 4.1.1.44). Catalysed by 4-carboxymuconolactone decarboxylase: cu0029, cu1273.
Carbamate <=> Carbamoyl phosphate. ATP + Carbamate <=> ADP + Carbamoyl phosphate (R01395, EC 6.3.5.5). Catalysed by carbamoyl-phosphate synthase large subunit: cu0969; carbamoyl-phosphate synthase small subunit: cu0968.
D-Allose 6-phosphate <=> D-Allulose 6-phosphate (R09030, EC 5.3.1.6). Catalysed by ribose 5-phosphate isomerase B: cu1382.
L-Selenocysteine <=> L-Alanine + Hydrogen selenide. L-Selenocysteine + Reduced acceptor <=> Hydrogen selenide + L-Alanine + Acceptor (R03599, EC 4.4.1.16). Catalysed by cysteine desulfurase / selenocysteine lyase: cu1010.
Glutaminyl-tRNA <=> L-Glutamyl-tRNA(Gln). Glutaminyl-tRNA + L-Glutamate + Orthophosphate + ADP <=> L-Glutamyl-tRNA(Gln) + L-Glutamine + ATP + H2O (R03905, EC 6.3.5.7). Catalysed by aspartyl-tRNA(Asn)/glutamyl-tRNA(Gln) amidotransferase subunit A: gatA (cu0735); aspartyl-tRNA(Asn)/glutamyl-tRNA(Gln) amidotransferase subunit B: gatB (cu0739); aspartyl-tRNA(Asn)/glutamyl-tRNA(Gln) amidotransferase subunit C: gatC (cu0734).
3-Hydroxyisovaleryl-CoA <=> 3-Methylcrotonyl-CoA. 3-Hydroxyisovaleryl-CoA <=> 3-Methylcrotonyl-CoA + H2O (R04137, EC 4.2.1.17). Catalysed by enoyl-CoA hydratase: echA3; 3-hydroxyacyl-CoA dehydrogenase / enoyl-CoA hydratase / 3-hydroxybutyryl-CoA epimerase: fadB1.
(2S,3S)-3-Hydroxy-2-methylbutanoyl-CoA <=> 2-Methylacetoacetyl-CoA. (2S,3S)-3-Hydroxy-2-methylbutanoyl-CoA + NAD+ <=> 2-Methylacetoacetyl-CoA + NADH + H+ (R04203, EC 1.1.1.35). Catalysed by 3-hydroxyacyl-CoA dehydrogenase / enoyl-CoA hydratase / 3-hydroxybutyryl-CoA epimerase: fadB1.
(2S,3S)-3-Hydroxy-2-methylbutanoyl-CoA <=> 2-Methylbut-2-enoyl-CoA. (2S,3S)-3-Hydroxy-2-methylbutanoyl-CoA <=> 2-Methylbut-2-enoyl-CoA + H2O (R04204, EC 4.2.1.17). Catalysed by enoyl-CoA hydratase: echA3; 3-hydroxyacyl-CoA dehydrogenase / enoyl-CoA hydratase / 3-hydroxybutyryl-CoA epimerase: fadB1.
2-Methylbut-2-enoyl-CoA <=> (S)-2-Methylbutanoyl-CoA. (S)-2-Methylbutanoyl-CoA + Acceptor <=> 2-Methylbut-2-enoyl-CoA + Reduced acceptor (R03172, EC 1.3.8.7). Catalysed by acyl-CoA dehydrogenase: fadE4, fadE6.
L-Selenocystathionine <=> Selenohomocysteine. L-Selenocystathionine + H2O <=> Selenohomocysteine + Ammonia + Pyruvate (R04941, EC 4.4.1.13). Catalysed by cysteine-S-conjugate beta-lyase: cu1343.
L-Selenomethionine <=> Selenomethionyl-tRNA(Met). ATP + L-Selenomethionine + tRNA(Met) <=> AMP + Diphosphate + Selenomethionyl-tRNA(Met) (R04773, EC 6.1.1.10). Catalysed by methionyl-tRNA synthetase: cu0560.
trans-3-Chloroallyl aldehyde <=> trans-3-Chloro-2-propene-1-ol. trans-3-Chloro-2-propene-1-ol + NAD+ <=> trans-3-Chloroallyl aldehyde + NADH + H+ (R05233, EC 1.1.1.1). Catalysed by alcohol dehydrogenase, propanol-preferring: adhA.
cis-3-Chloroallyl aldehyde <=> cis-3-Chloro-2-propene-1-ol. cis-3-Chloro-2-propene-1-ol + NAD+ <=> cis-3-Chloroallyl aldehyde + NADH + H+ (R05234, EC 1.1.1.1). Catalysed by alcohol dehydrogenase, propanol-preferring: adhA.
Linamarin <=> Acetone cyanohydrin. Linamarin + H2O <=> Acetone cyanohydrin + beta-D-Glucose (R10040, EC 3.2.1.21). Catalysed by beta-glucosidase: cu0008.
(S)-2-Aminobutanoate <=> 2-Oxobutanoate. (S)-2-Aminobutanoate + 2-Oxoglutarate <=> 2-Oxobutanoate + L-Glutamate (R10991, EC 2.6.1.42). Catalysed by branched-chain amino acid aminotransferase: cu1244.
Daidzin <=> Daidzein. Daidzin + H2O <=> Daidzein + beta-D-Glucose (R13051, EC 3.2.1.21). Catalysed by beta-glucosidase: cu0008.

[Other genes on the map]
cu0710: ATP synthase A chain [K02108]
cu0712: ATP synthase B chain [K02109]
cu0711: ATP synthase C chain [K02110]
cu0714: ATP synthase alpha chain [K02111; EC 7.1.2.2, 7.2.2.1]
cu0716: ATP synthase beta chain [K02112; EC 7.1.2.2, 7.2.2.1]
cu0713: ATP synthase delta chain [K02113]
cu0717: ATP synthase epsilon chain [K02114]
cu0715: ATP synthase gamma chain [K02115]
cu1478: cytochrome c oxidase subunit I [K02274; EC 7.1.1.9]
cu1239: cytochrome c oxidase subunit II [K02275; EC 7.1.1.9]
cu1236: cytochrome c oxidase subunit III [K02276; EC 7.1.1.9]
nagB (cu1512): glucosamine-6-phosphate deaminase [K02564; EC 3.5.99.6]
cu1211: penicillin-binding protein [K03587; EC 3.4.16.4]
cu1063: NADH dehydrogenase [K03885; EC 1.6.5.9]
qcrC (cu1235): ubiquinol-cytochrome c reductase cytochrome C subunit [K03889; EC 7.1.1.8]
qcrA (cu1234): ubiquinol-cytochrome c reductase iron-sulfur protein [K03890; EC 7.1.1.8]
cu1233: ubiquinol-cytochrome c reductase cytochrome b subunit [K03891; EC 7.1.1.8]
cu0056: putative penicillin-binding protein 2 [K05364]
cu1705: putative penicillin-binding protein 4 [K07259; EC 3.4.16.4, 3.4.21.-]
cu0328: L-ornithine N5-monooxygenase [K10531; EC 1.14.13.195, 1.14.13.196]
cu0105: galactan 5-O-arabinofuranosyltransferase [K13686; EC 2.4.2.46]
cu1238: putative membrane protein [K27109; EC 7.1.1.9]
lytR2 (cu0468): cell wall biosynthesis protein [K27775]

[Modules complete in this genome]
Lysine biosynthesis, DAP dehydrogenase pathway, aspartate => lysine (M00526)
Valine/isoleucine biosynthesis, pyruvate => valine / 2-oxobutanoate => isoleucine (M00019)
Serine biosynthesis, glycerate-3P => serine (M00020)
Cysteine biosynthesis, serine => cysteine (M00021)
Tetrahydrofolate biosynthesis, GTP => THF (M00126)
Histidine biosynthesis, PRPP => histidine (M00026)
Ornithine biosynthesis, glutamate => ornithine (M00028)
De novo purine biosynthesis, PRPP + glutamine => IMP (M00048)
Adenine ribonucleotide biosynthesis, IMP => ADP,ATP (M00049)
Guanine ribonucleotide biosynthesis, IMP => GDP,GTP (M00050)
beta-Oxidation, acyl-CoA synthesis (M00086)
C1-unit interconversion, prokaryotes (M00140)
Citrate cycle, first carbon oxidation, oxaloacetate => 2-oxoglutarate (M00010)
Citrate cycle, second carbon oxidation, 2-oxoglutarate => oxaloacetate (M00011)
Glyoxylate cycle (M00012)
Glycolysis, core module involving three-carbon compounds (M00002)
Gluconeogenesis, oxaloacetate => fructose-6P (M00003)
Pentose phosphate pathway (Pentose phosphate cycle) (M00004)
PRPP biosynthesis, ribose-5P => PRPP (M00005)
Pentose phosphate pathway, oxidative phase, glucose-6P => ribulose-5P (M00006)
Glycolysis (Embden-Meyerhof pathway), glucose => pyruvate (M00001)
NAD biosynthesis, aspartate => quinolinate => NAD (M00115)
Pantothenate biosynthesis, valine/L-aspartate => pantothenate (M00119)
Pentose phosphate pathway, non-oxidative phase, fructose-6P => ribose-5P (M00007)
Citrate cycle (TCA cycle, Krebs cycle) (M00009)
Proline biosynthesis, glutamate => proline (M00015)
Threonine biosynthesis, aspartate => homoserine => threonine (M00018)
Coenzyme A biosynthesis, pantothenate => CoA (M00120)
Lycopene biosynthesis, geranylgeranyl-PP => lycopene (M00097)
Cytochrome bc1 complex respiratory unit (M00151)
Cytochrome c oxidase, prokaryotes (M00155)
Betaine biosynthesis, choline => betaine (M00555)
Glycine cleavage system (M00621)
Isoleucine biosynthesis, threonine => 2-oxobutanoate => isoleucine (M00570)
F-type ATPase, prokaryotes and chloroplasts (M00157)
Phosphate acetyltransferase-acetate kinase pathway, acetyl-CoA => acetate (M00579)
Leucine biosynthesis, 2-oxoisovalerate => 2-oxoisocaproate (M00432)
Pyruvate oxidation, pyruvate => acetyl-CoA (M00307)
Arginine biosynthesis, ornithine => arginine (M00844)
dTDP-L-Rha biosynthesis, Glc-1P => dTDP-L-Rha (M00793)
Lipoic acid biosynthesis, plants and bacteria, octanoyl-ACP => dihydrolipoyl-E2/H (M00881)
Pyrimidine deoxyribonucleotide biosynthesis, UDP => dTTP (M00938)
Proline degradation, proline => glutamate (M00970)
Heme biosynthesis, bacteria, glutamyl-tRNA => coproporphyrin III => heme (M00926)
UDP-GlcNAc biosynthesis, prokaryotes, Fru-6P => UDP-GlcNAc (M00909)
UDP-MurNAc biosynthesis, Fru-6P => UDP-MurNAc (M00995)
Galactofuranan biosynthesis, decaprenyl phosphate + UDP-GlcNAc (+ dTDP-Rha/UDP-Galf) => GL-5 (M00888)
UDP-Galf biosynthesis, UDP-Glc => UDP-Galf (M01004)
Methylcitrate cycle (M00982)
GDP-Man biosynthesis, Fru-6P => GDP-Man (M01000)

[Related pathways]
Glycolysis / Gluconeogenesis; Citrate cycle (TCA cycle); Pentose phosphate pathway; Pentose and glucuronate interconversions; Fructose and mannose metabolism; Galactose metabolism; Fatty acid biosynthesis; Fatty acid degradation; Ubiquinone and other terpenoid-quinone biosynthesis; Oxidative phosphorylation; Arginine biosynthesis; Purine metabolism; Pyrimidine metabolism; Alanine, aspartate and glutamate metabolism; Glycine, serine and threonine metabolism; Monobactam biosynthesis; Cysteine and methionine metabolism; Valine, leucine and isoleucine degradation; Valine, leucine and isoleucine biosynthesis; Lysine biosynthesis; Lysine degradation; Arginine and proline metabolism; Carbapenem biosynthesis; Histidine metabolism; Tyrosine metabolism; Phenylalanine metabolism; Benzoate degradation; Tryptophan metabolism; Phenylalanine, tyrosine and tryptophan biosynthesis; Novobiocin biosynthesis; beta-Alanine metabolism; Taurine and hypotaurine metabolism; Selenocompound metabolism; Cyanoamino acid metabolism; D-Amino acid metabolism; Glutathione metabolism; Starch and sucrose metabolism; Other types of O-glycan biosynthesis; Mannose type O-glycan biosynthesis; Amino sugar and nucleotide sugar metabolism; Streptomycin biosynthesis; Polyketide sugar unit biosynthesis; Acarbose and validamycin biosynthesis; O-Antigen nucleotide sugar biosynthesis; O-Antigen repeat unit biosynthesis; Exopolysaccharide biosynthesis; Peptidoglycan biosynthesis; Teichoic acid biosynthesis; Glycerolipid metabolism; Inositol phosphate metabolism; Glycerophospholipid metabolism; alpha-Linolenic acid metabolism; Pyruvate metabolism; Chloroalkane and chloroalkene degradation; Naphthalene degradation; Aminobenzoate degradation; Glyoxylate and dicarboxylate metabolism; Nitrotoluene degradation; Propanoate metabolism; Styrene degradation; Butanoate metabolism; C5-Branched dibasic acid metabolism; One carbon pool by folate; Methane metabolism; Carbon fixation by Calvin cycle; Other carbon fixation pathways; Thiamine metabolism; Riboflavin metabolism; Vitamin B6 metabolism; Nicotinate and nicotinamide metabolism; Pantothenate and CoA biosynthesis; Biotin metabolism; Lipoic acid metabolism; Folate biosynthesis; Porphyrin metabolism; Terpenoid backbone biosynthesis; Limonene degradation; Carotenoid biosynthesis; Pinene, camphor and geraniol degradation; Nitrogen metabolism; Sulfur metabolism; Caprolactam degradation; Degradation of flavonoids; Biosynthesis of various plant secondary metabolites; Biosynthesis of unsaturated fatty acids
